Glutathione metabolism - Acinetobacter baumannii MDR-ZJ06
KEGG pathway abz00480
Organism: Acinetobacter baumannii MDR-ZJ06 (Prokaryotes > Bacteria > other Gammaproteobacteria > Acinetobacter)
Projected from a reference pathway through KEGG orthologs, so not all of it need apply to this organism.
Class: Metabolism > Metabolism of other amino acids

[Glutathione biosynthesis, glutamate => glutathione (module M00118, complete in this genome)]
Step 1: L-Glutamate => gamma-L-Glutamyl-L-cysteine. ATP + L-Glutamate + L-Cysteine <=> ADP + Orthophosphate + gamma-L-Glutamyl-L-cysteine (R00894, EC 6.3.2.2). Catalysed by glutamate---cysteine ligase: ABZJ_03756.
Step 2: gamma-L-Glutamyl-L-cysteine => Glutathione. ATP + gamma-L-Glutamyl-L-cysteine + Glycine <=> ADP + Orthophosphate + Glutathione (R00497, EC 6.3.2.3). Catalysed by glutathione synthase: ABZJ_03727.

[Further reactions]
5-Oxoproline => L-Glutamate. ATP + 5-Oxoproline + 2 H2O <=> ADP + Orthophosphate + L-Glutamate (R00251, EC 3.5.2.9). Catalysed by 5-oxoprolinase (ATP-hydrolysing) subunit A: ABZJ_01425.
Glutathione => Glutathione disulfide. Hydrogen peroxide + 2 Glutathione <=> Glutathione disulfide + 2 H2O (R00274, EC 1.11.1.9). Catalysed by glutathione peroxidase: ABZJ_00185, ABZJ_01669.
Glutathione => Cys-Gly + L-Glutamate. Glutathione + H2O <=> Cys-Gly + L-Glutamate (R00494, EC 3.4.19.13). Catalysed by gamma-glutamyltranspeptidase / glutathione hydrolase: ggt (ABZJ_00902).
Cys-Gly => Glycine + L-Cysteine. Cys-Gly + H2O <=> L-Cysteine + Glycine (R00899, EC 3.4.11.1, 3.4.11.2, 3.4.13.-). Catalysed by leucyl aminopeptidase: ABZJ_00279; aminopeptidase N: ABZJ_02443; dipeptidase D: ABZJ_02664.
Glutathione + L-Amino acid => (5-L-Glutamyl)-L-amino acid + Cys-Gly. Glutathione + L-Amino acid <=> Cys-Gly + (5-L-Glutamyl)-L-amino acid (R01262, EC 2.3.2.2). Catalysed by gamma-glutamyltranspeptidase / glutathione hydrolase: ggt.
RX + Glutathione => R-S-Glutathione. RX + Glutathione <=> Halide + R-S-Glutathione (R03522, EC 2.5.1.18). Catalysed by glutathione S-transferase: ABZJ_00163, ABZJ_00444, ABZJ_01333, ABZJ_01336, ABZJ_03320, ABZJ_03852, ABZJ_02442, ABZJ_01690, ABZJ_01613.
R-S-Glutathione => R-S-Cysteinylglycine + L-Glutamate. R-S-Glutathione + H2O <=> R-S-Cysteinylglycine + L-Glutamate (R03916, EC 2.3.2.2). Catalysed by gamma-glutamyltranspeptidase / glutathione hydrolase: ggt.
R-S-Cysteinylglycine => S-Substituted L-cysteine + Glycine. R-S-Cysteinylglycine + H2O <=> S-Substituted L-cysteine + Glycine (R04951, EC 3.4.11.1, 3.4.11.2, 3.4.13.-). Catalysed by leucyl aminopeptidase: ABZJ_00279; aminopeptidase N: ABZJ_02443; dipeptidase D: ABZJ_02664.
NADP+ => NADPH. Isocitrate + NADP+ <=> 2-Oxoglutarate + CO2 + NADPH + H+ (R00267, EC 1.1.1.42). Catalysed by isocitrate dehydrogenase: ABZJ_02933, ABZJ_02935.

[Modules complete in this genome]
Glutathione biosynthesis, glutamate => glutathione (M00118)
